allOutput (diCenzo-GC/S_meliloti_pSymA_swapping): L-idonate degradation
Organism: an organism or community that the file does not name
3 reactions and 3 genes.
The model file names no subsystems; reactions are grouped by the subsystem or pathway that their identifiers have in BiGG, VMH, KEGG or MetaCyc, so a group may be only a fragment of its pathway.

- NADP + GLCN ⇌ NADPH + H+ + 5-Dehydrogluconate in the cytosol. D-Gluconate:NADP+ 5-oxidoreductase (EC 1.1.1.69), encoded by Annotated_BL225C.CDS.13535.
- NAD + L-Idonate ⇌ NADH + H+ + 5-Dehydrogluconate in the cytosol. L-Idonate:NAD oxidoreductase (EC 1.1.1.264, 1.1.1.366), encoded by Annotated_BL225C.CDS.11946 or Annotated_BL225C.CDS.12946.
- NADP + L-Idonate ⇌ NADPH + H+ + 5-Dehydrogluconate in the cytosol. L-Idonate:NADP oxidoreductase (EC 1.1.1.128, 1.1.1.264), encoded by Annotated_BL225C.CDS.11946 or Annotated_BL225C.CDS.12946.

Genes: Annotated_BL225C.CDS.13535, Annotated_BL225C.CDS.11946, Annotated_BL225C.CDS.12946